Anaplerotic Reactions in Escherichia coli (genome 562.29033)
Subsystem of BiGGr 562_29033, a genome-scale metabolic model of Escherichia coli (genome 562.29033). It holds 7 reactions and 9 genes.
The model file names no subsystems; reactions are grouped by the subsystem or pathway that their identifiers have in BiGG, VMH, KEGG or MetaCyc, so a group may be only a fragment of its pathway.

- isocitrate(3-) -> glyoxylate + succinate(2-) in the cytosol. Isocitrate lyase (EC 4.1.3.1), encoded by IHPHHPKO_00271.
- acetyl-CoA(4-) + glyoxylate + water -> coenzyme A(4-) + hydron + (S)-malate(2-) in the cytosol. malate synthase (EC 2.3.3.9), encoded by IHPHHPKO_00270. Rhea 18181.
- (S)-malate(2-) + NAD(1-) -> carbon dioxide + NADH(2-) + pyruvate in the cytosol. malic enzyme (NAD) (EC 1.1.1.38, 1.1.1.39), encoded by IHPHHPKO_02334. Rhea 12653.
- (S)-malate(2-) + NADP(3-) -> carbon dioxide + NADPH(4-) + pyruvate in the cytosol. malic enzyme (NADP) (EC 1.1.1.40), encoded by IHPHHPKO_03325. Rhea 18253.
- water + triphosphate(4-) -> hydron + hydrogenphosphate + diphosphate(3-) in the cytosol. inorganic triphosphatase (EC 3.6.1.25), encoded by IHPHHPKO_03366 or IHPHHPKO_03631 or IHPHHPKO_03955. Rhea 14157.
- ATP(4-) + oxaloacetate(2-) -> ADP(3-) + carbon dioxide + phosphonatoenolpyruvate in the cytosol. phosphoenolpyruvate carboxykinase (EC 4.1.1.49), encoded by IHPHHPKO_04300. Rhea 18617.
- carbon dioxide + water + phosphonatoenolpyruvate -> hydron + oxaloacetate(2-) + hydrogenphosphate in the cytosol. phosphoenolpyruvate carboxylase (EC 4.1.1.31), encoded by IHPHHPKO_00212.